A KEGG organism pathway
Organism: Brucella abortus BER (Prokaryotes > Bacteria > Alphaproteobacteria > Brucella) (part 2 of 2)
Projected from a reference pathway through KEGG orthologs, so not all of it need apply to this organism.

[Further reactions]
* Pyruvate + Succinate semialdehyde <=> 2,4-Dihydroxyhept-2-enedioate. Succinate semialdehyde + Pyruvate <=> 2,4-Dihydroxyhept-2-enedioate (R01647, EC 4.1.2.52). Catalysed by 4-hydroxy-2-oxoheptanedioate aldolase: hpaI (DK51_2660), DK51_616.
* Succinate semialdehyde <=> Succinate. Succinate semialdehyde + NAD+ + H2O <=> Succinate + NADH + H+ (R00713, EC 1.2.1.16). Catalysed by succinate-semialdehyde dehydrogenase / glutarate-semialdehyde dehydrogenase: DK51_1948, DK51_2265, DK51_2711.
* Succinate semialdehyde <=> Succinate. Succinate semialdehyde + NADP+ + H2O <=> Succinate + NADPH + H+ (R00714, EC 1.2.1.16, 1.2.1.79). Catalysed by succinate-semialdehyde dehydrogenase / glutarate-semialdehyde dehydrogenase: DK51_1948, DK51_2265, DK51_2711.
* (S)-3-Hydroxybutanoyl-CoA <=> Acetoacetyl-CoA. (S)-3-Hydroxybutanoyl-CoA + NADP+ <=> Acetoacetyl-CoA + NADPH + H+ (R01976, EC 1.1.1.157). Catalysed by 3-hydroxybutyryl-CoA dehydrogenase: DK51_1652, DK51_2409, DK51_2722.
* Adipyl-CoA <=> 5-Carboxy-2-pentenoyl-CoA. Adipyl-CoA + FAD <=> 5-Carboxy-2-pentenoyl-CoA + FADH2 (R06943, EC 1.3.99.-). Catalysed by acyl-CoA dehydrogenase: DK51_2412.
* L-Glutamate <=> L-Glutamine. 2 L-Glutamate + NADP+ <=> L-Glutamine + 2-Oxoglutarate + NADPH + H+ (R00114, EC 1.4.1.13). Catalysed by glutamate synthase (NADPH) large chain: DK51_2564; glutamate synthase (NADPH) small chain: gltD.
* L-Glutamate <=> 2-Oxoglutarate. L-Glutamate + NAD+ + H2O <=> 2-Oxoglutarate + Ammonia + NADH + H+ (R00243, EC 1.4.1.2). Catalysed by glutamate dehydrogenase: DK51_1791.
* 2-Oxoglutarate <=> Succinyl-CoA. 2-Oxoglutarate + CoA + NAD+ <=> Succinyl-CoA + CO2 + NADH + H+ (R08549, EC 1.2.1.105). Catalysed by 2-oxoglutarate dehydrogenase E1 component: sucA (DK51_1692); dihydrolipoyl dehydrogenase: lpdA; 2-oxoglutarate dehydrogenase E2 component (dihydrolipoamide succinyltransferase): sucB (DK51_1693).
* L-Glutamate <=> 4-Aminobutanoate. L-Glutamate <=> 4-Aminobutanoate + CO2 (R00261, EC 4.1.1.15). Catalysed by glutamate decarboxylase: DK51_2305.
* 4-Aminobutanoate <=> Succinate semialdehyde. 4-Aminobutanoate + Pyruvate <=> Succinate semialdehyde + L-Alanine (R10178, EC 2.6.1.96). Catalysed by 4-aminobutyrate---pyruvate transaminase: DK51_1262.
* L-Glutamate <=> L-Glutamyl-tRNA(Glu). tRNA(Glu) + L-Glutamate + ATP <=> L-Glutamyl-tRNA(Glu) + Diphosphate + AMP (R05578, EC 6.1.1.17). Catalysed by glutamyl-tRNA synthetase: gltX (DK51_323), gltX (DK51_453).
* (S)-4-Amino-5-oxopentanoate <=> 5-Aminolevulinate. 5-Aminolevulinate <=> (S)-4-Amino-5-oxopentanoate (R02272, EC 5.4.3.8). Catalysed by glutamate-1-semialdehyde 2,1-aminomutase: DK51_2744.
* 5-Aminolevulinate <=> Porphobilinogen. 2 5-Aminolevulinate <=> Porphobilinogen + 2 H2O (R00036, EC 4.2.1.24). Catalysed by porphobilinogen synthase: hemB (DK51_696).
* Porphobilinogen <=> Hydroxymethylbilane. 4 Porphobilinogen + H2O <=> Hydroxymethylbilane + 4 Ammonia (R00084, EC 2.5.1.61). Catalysed by hydroxymethylbilane synthase: hemC (DK51_1727).
* Hydroxymethylbilane <=> Uroporphyrinogen III. Hydroxymethylbilane <=> Uroporphyrinogen III + H2O (R03165, EC 4.2.1.75). Catalysed by uroporphyrinogen-III synthase: DK51_1728.
* Uroporphyrinogen III <=> Precorrin 2. 2 S-Adenosyl-L-methionine + Uroporphyrinogen III <=> 2 S-Adenosyl-L-homocysteine + Precorrin 2 (R03194, EC 2.1.1.107). Catalysed by uroporphyrin-III C-methyltransferase / precorrin-2 dehydrogenase / sirohydrochlorin ferrochelatase: cobA (DK51_1273); uroporphyrin-III C-methyltransferase: cobA (DK51_184).
* Precorrin 2 <=> Sirohydrochlorin. Precorrin 2 + NAD+ <=> Sirohydrochlorin + NADH + H+ (R03947, EC 1.3.1.76). Catalysed by uroporphyrin-III C-methyltransferase / precorrin-2 dehydrogenase / sirohydrochlorin ferrochelatase: cobA.
* Isocitrate <=> Glyoxylate. Isocitrate <=> Succinate + Glyoxylate (R00479, EC 4.1.3.1). Catalysed by isocitrate/methylisocitrate lyase: aceA (DK51_1977).
* 3-Phospho-D-glycerate <=> 3-Phosphonooxypyruvate. 3-Phospho-D-glycerate + NAD+ <=> 3-Phosphonooxypyruvate + NADH + H+ (R01513, EC 1.1.1.95). Catalysed by D-3-phosphoglycerate dehydrogenase / 2-oxoglutarate reductase: serA (DK51_1908), DK51_2231.
* Glycerone phosphate <=> Methylglyoxal. Glycerone phosphate <=> Methylglyoxal + Orthophosphate (R01016, EC 4.2.3.3). Catalysed by methylglyoxal synthase: mgsA (DK51_2775).
* D-Fructose 6-phosphate <=> D-Erythrose 4-phosphate. D-Fructose 6-phosphate + Orthophosphate <=> Acetyl phosphate + D-Erythrose 4-phosphate + H2O (R00761, EC 4.1.2.22). Catalysed by xylulose-5-phosphate/fructose-6-phosphate phosphoketolase: DK51_2280.
* D-Ribose 5-phosphate <=> 5-Phospho-alpha-D-ribose 1-diphosphate. ATP + D-Ribose 5-phosphate <=> AMP + 5-Phospho-alpha-D-ribose 1-diphosphate (R01049, EC 2.7.6.1). Catalysed by ribose-phosphate pyrophosphokinase: prs (DK51_2052).
* D-Lysine <=> 6-Amino-2-oxohexanoate. D-Lysine + 2-Oxo acid <=> 6-Amino-2-oxohexanoate + D-Amino acid (R02851, EC 2.6.1.21). Catalysed by D-alanine transaminase: DK51_2883.
* L-Serine <=> O-Acetyl-L-serine. L-Serine + Acetyl-CoA <=> O-Acetyl-L-serine + CoA (R00586, EC 2.3.1.30). Catalysed by serine O-acetyltransferase: cysE (DK51_216).
* Hydrogen sulfide + O-Acetyl-L-serine <=> Acetate + L-Cysteine. O-Acetyl-L-serine + Hydrogen sulfide <=> L-Cysteine + Acetate (R00897, EC 2.5.1.47). Catalysed by cysteine synthase: DK51_1653, DK51_418.
* L-Serine <=> 5,10-Methylenetetrahydromethanopterin. L-Serine + 5,6,7,8-Tetrahydromethanopterin <=> 5,10-Methylenetetrahydromethanopterin + Glycine + H2O (R09099, EC 2.1.2.1). Catalysed by glycine hydroxymethyltransferase: DK51_691.
* 2-Phospho-D-glycerate <=> 3-Phospho-D-glycerate (R01518, EC 5.4.2.11). Catalysed by 2,3-bisphosphoglycerate-dependent phosphoglycerate mutase: gpm1 (DK51_2771).
* alpha-D-Glucose 6-phosphate <=> beta-D-Fructose 6-phosphate (R02740, EC 5.3.1.9). Catalysed by glucose-6-phosphate isomerase: DK51_1139.
* 3-Fumarylpyruvate <=> Fumarate + Pyruvate. 3-Fumarylpyruvate + H2O <=> Fumarate + Pyruvate (R01085, EC 3.7.1.20). Catalysed by fumarylpyruvate hydrolase: DK51_1387.
* 4-Hydroxybenzoate <=> Phenol. 4-Hydroxybenzoate <=> Phenol + CO2 (R01238, EC 4.1.1.61). Catalysed by flavin prenyltransferase: DK51_2345.
* 3,4-Dihydroxybenzoate <=> 3-Carboxy-cis,cis-muconate. 3,4-Dihydroxybenzoate + Oxygen <=> 3-Carboxy-cis,cis-muconate (R01631, EC 1.13.11.3). Catalysed by protocatechuate 3,4-dioxygenase, alpha subunit: pcaG (DK51_3156); protocatechuate 3,4-dioxygenase, beta subunit: pcaH (DK51_3157).
* 4-Hydroxybenzoate <=> 3,4-Dihydroxybenzoate. 4-Hydroxybenzoate + Oxygen + NADPH + H+ <=> 3,4-Dihydroxybenzoate + NADP+ + H2O (R01298, EC 1.14.13.2). Catalysed by p-hydroxybenzoate 3-monooxygenase: pobA (DK51_3162).
* 2,3-Dihydroxytoluene <=> 2-Hydroxy-6-keto-2,4-heptadienoate. 2,3-Dihydroxytoluene + Oxygen <=> 2-Hydroxy-6-keto-2,4-heptadienoate (R04089, EC 1.13.11.2). Catalysed by catechol 2,3-dioxygenase: DK51_614.
* S-(Hydroxymethyl)glutathione <=> S-Formylglutathione. S-(Hydroxymethyl)glutathione + NAD+ <=> S-Formylglutathione + NADH + H+ (R06983, EC 1.1.1.284). Catalysed by S-(hydroxymethyl)glutathione dehydrogenase / alcohol dehydrogenase: DK51_1321.
* S-Formylglutathione <=> Formate. S-Formylglutathione + H2O <=> Formate + Glutathione (R00527, EC 3.1.2.12). Catalysed by S-formylglutathione hydrolase: fghA (DK51_1325).
* 2-Dehydro-3-deoxy-D-gluconate <=> (4S)-4,6-Dihydroxy-2,5-dioxohexanoate. 2-Dehydro-3-deoxy-D-gluconate + NAD+ <=> (4S)-4,6-Dihydroxy-2,5-dioxohexanoate + NADH + H+ (R01542, EC 1.1.1.127). Catalysed by 2-dehydro-3-deoxy-D-gluconate 5-dehydrogenase: DK51_2839.
* L-Aspartate 4-semialdehyde <=> (2S,4S)-4-Hydroxy-2,3,4,5-tetrahydrodipicolinate. L-Aspartate 4-semialdehyde + Pyruvate <=> (2S,4S)-4-Hydroxy-2,3,4,5-tetrahydrodipicolinate + H2O (R10147, EC 4.3.3.7). Catalysed by 4-hydroxy-tetrahydrodipicolinate synthase: DK51_2258, dapA (DK51_802).
* 2-Oxohept-3-enedioate <=> 2,4-Dihydroxyhept-2-enedioate. 2-Oxohept-3-enedioate + H2O <=> 2,4-Dihydroxyhept-2-enedioate (R04132, EC 4.2.1.-). Catalysed by 2-oxo-hept-3-ene-1,7-dioate hydratase: hpaH (DK51_2659).
* 3-Hydroxypimeloyl-CoA <=> 3-Oxopimeloyl-CoA. 3-Hydroxypimeloyl-CoA + NAD+ <=> 3-Oxopimeloyl-CoA + NADH + H+ (R05305, EC 1.1.1.35). Catalysed by 3-hydroxyacyl-CoA dehydrogenase / enoyl-CoA hydratase / 3-hydroxybutyryl-CoA epimerase: DK51_3016.
* Xanthine <=> Urate. Xanthine + NAD+ + H2O <=> Urate + NADH + H+ (R02103, EC 1.17.1.4). Catalysed by xanthine dehydrogenase small subunit: xdhA (DK51_1080); xanthine dehydrogenase large subunit: xdhB (DK51_1079).
* 5-Hydroxyisourate <=> 5-Hydroxy-2-oxo-4-ureido-2,5-dihydro-1H-imidazole-5-carboxylate. 5-Hydroxyisourate + H2O <=> 5-Hydroxy-2-oxo-4-ureido-2,5-dihydro-1H-imidazole-5-carboxylate (R06601, EC 3.5.2.17). Catalysed by 5-hydroxyisourate hydrolase: uraH (DK51_932).
* (S)-Allantoin <=> Allantoate. (S)-Allantoin + H2O <=> Allantoate (R02425, EC 3.5.2.5). Catalysed by allantoinase: uraD (DK51_1082).
* Urea <=> HCO3- + Ammonia. Urea + 2 H2O <=> HCO3- + 2 Ammonia (R13420, EC 3.5.1.5). Catalysed by urease subunit alpha: ureC (DK51_1155), ureC (DK51_128); urease subunit beta: ureB1 (DK51_1156), ureB (DK51_129); urease subunit gamma: ureA1 (DK51_1158), ureA (DK51_130).
* Ammonia <=> L-Glutamine. ATP + L-Glutamate + Ammonia <=> ADP + Orthophosphate + L-Glutamine (R00253, EC 6.3.1.2). Catalysed by glutamine synthetase: DK51_3042, DK51_3075, glnA (DK51_465).
* (S)-Ureidoglycine <=> (S)-Ureidoglycolate. (S)-Ureidoglycine + H2O <=> (S)-Ureidoglycolate + Ammonia (R05554, EC 3.5.3.26). Catalysed by (S)-ureidoglycine aminohydrolase: DK51_1083.
* Acrylic acid <=> Acrylamide. Acrylic acid + Ammonia <=> Acrylamide + H2O (R05551, EC 3.5.1.4). Catalysed by amidase: DK51_2522, DK51_2739.
* 3'-Phosphoadenylyl sulfate <=> Adenylyl sulfate. 3'-Phosphoadenylyl sulfate + H2O <=> Adenylyl sulfate + Orthophosphate (R00508, EC 3.1.3.7). Catalysed by 3'(2'), 5'-bisphosphate nucleotidase: cysQ (DK51_1259).
* O-Succinyl-L-homoserine + Hydrogen sulfide <=> L-Homocysteine + Succinate (R01288, EC 2.5.1.-). Catalysed by O-succinylhomoserine sulfhydrylase: metZ (DK51_1121).
* 3-Oxoadipate <=> 3-Oxoadipyl-CoA. Succinyl-CoA + 3-Oxoadipate <=> Succinate + 3-Oxoadipyl-CoA (R02990, EC 2.8.3.6). Catalysed by 3-oxoadipate CoA-transferase, alpha subunit: DK51_3165; 3-oxoadipate CoA-transferase, beta subunit: DK51_3166.
* Thiosulfate <=> Sulfite. Thiosulfate + Cyanide ion <=> Sulfite + Thiocyanate (R01931, EC 2.8.1.1). Catalysed by thiosulfate/3-mercaptopyruvate sulfurtransferase: DK51_416.
* D-Glucose 1-phosphate <=> UDP-glucose. UTP + D-Glucose 1-phosphate <=> Diphosphate + UDP-glucose (R00289, EC 2.7.7.9). Catalysed by UTP--glucose-1-phosphate uridylyltransferase: galU (DK51_2547).
* UDP-glucose <=> UDP-glucuronate. UDP-glucose + H2O + 2 NAD+ <=> UDP-glucuronate + 2 NADH + 2 H+ (R00286, EC 1.1.1.22). Catalysed by UDPglucose 6-dehydrogenase: DK51_2148.
* O-Phospho-L-serine <=> L-Serine. O-Phospho-L-serine + H2O <=> L-Serine + Orthophosphate (R00582, EC 3.1.3.3). Catalysed by phosphoserine phosphatase: serB (DK51_98).
* Ethanol <=> Acetaldehyde. Ethanol + NAD+ <=> Acetaldehyde + NADH + H+ (R00754, EC 1.1.1.1). Catalysed by alcohol dehydrogenase: DK51_3073; S-(hydroxymethyl)glutathione dehydrogenase / alcohol dehydrogenase: DK51_1321; alcohol dehydrogenase, propanol-preferring: DK51_1251, DK51_406.
* D-Fructose 1-phosphate <=> Glycerone phosphate. D-Fructose 1-phosphate <=> Glycerone phosphate + D-Glyceraldehyde (R02568, EC 4.1.2.13). Catalysed by fructose-bisphosphate aldolase, class II: fba.
* alpha-D-Glucose <=> beta-D-Glucose (R01602, EC 5.1.3.3). Catalysed by aldose 1-epimerase: galm (DK51_604).
* beta-D-Glucose <=> beta-D-Glucose 6-phosphate. ATP + beta-D-Glucose <=> ADP + beta-D-Glucose 6-phosphate (R01600, EC 2.7.1.2). Catalysed by glucokinase: glk (DK51_2774).
* alpha-D-Glucose <=> alpha-D-Glucose 6-phosphate. ATP + alpha-D-Glucose <=> ADP + alpha-D-Glucose 6-phosphate (R01786, EC 2.7.1.2). Catalysed by glucokinase: glk.
* D-Glucose 1-phosphate <=> alpha-D-Glucose 6-phosphate (R00959, EC 5.4.2.2). Catalysed by phosphoglucomutase: pgm (DK51_1391).
* Butanoyl-CoA <=> Crotonoyl-CoA. Butanoyl-CoA + FAD <=> FADH2 + Crotonoyl-CoA (R01175, EC 1.3.8.1). Catalysed by butyryl-CoA dehydrogenase: DK51_2237.
* myo-Inositol <=> 2,4,6/3,5-Pentahydroxycyclohexanone. myo-Inositol + NAD+ <=> 2,4,6/3,5-Pentahydroxycyclohexanone + NADH + H+ (R01183, EC 1.1.1.18). Catalysed by myo-inositol 2-dehydrogenase / D-chiro-inositol 1-dehydrogenase: idhA (DK51_3094).
* 2,4,6/3,5-Pentahydroxycyclohexanone <=> 3D-3,5/4-Trihydroxycyclohexane-1,2-dione. 2,4,6/3,5-Pentahydroxycyclohexanone <=> 3D-3,5/4-Trihydroxycyclohexane-1,2-dione + H2O (R02782, EC 4.2.1.44). Catalysed by inosose dehydratase: DK51_3090.
* 3D-3,5/4-Trihydroxycyclohexane-1,2-dione <=> 5-Deoxy-D-glucuronate. 3D-3,5/4-Trihydroxycyclohexane-1,2-dione + H2O <=> 5-Deoxy-D-glucuronate (R08603, EC 3.7.1.22). Catalysed by 3D-(3,5/4)-trihydroxycyclohexane-1,2-dione acylhydrolase (decyclizing): DK51_3091.
* 5-Deoxy-D-glucuronate <=> 2-Deoxy-5-keto-D-gluconic acid (R08503, EC 5.3.1.30). Catalysed by 5-deoxy-glucuronate isomerase: DK51_3089.
* 2-Deoxy-5-keto-D-gluconic acid <=> 2-Deoxy-5-keto-D-gluconic acid 6-phosphate. 2-Deoxy-5-keto-D-gluconic acid + ATP <=> 2-Deoxy-5-keto-D-gluconic acid 6-phosphate + ADP (R05661, EC 2.7.1.92). Catalysed by 5-dehydro-2-deoxygluconokinase: DK51_3092.
* D-Glucuronate <=> D-Fructuronate (R01482, EC 5.3.1.12). Catalysed by glucuronate isomerase: uxaC, DK51_2998.
* Pyridoxamine <=> Pyridoxal. Pyridoxamine + H2O + Oxygen <=> Pyridoxal + Ammonia + Hydrogen peroxide (R01710, EC 1.4.3.5). Catalysed by pyridoxamine 5'-phosphate oxidase: pdxH (DK51_1019).
* Pyridoxine <=> Pyridoxal. Pyridoxine + Oxygen <=> Pyridoxal + Hydrogen peroxide (R01711, EC 1.4.3.5). Catalysed by pyridoxamine 5'-phosphate oxidase: pdxH.
* L-Homoserine <=> O-Phospho-L-homoserine. ATP + L-Homoserine <=> ADP + O-Phospho-L-homoserine (R01771, EC 2.7.1.39). Catalysed by homoserine kinase type II: thrB (DK51_963).
* O-Phospho-L-homoserine <=> L-Threonine. O-Phospho-L-homoserine + H2O <=> L-Threonine + Orthophosphate (R01466, EC 4.2.3.1). Catalysed by threonine synthase: thrC (DK51_955).
* L-Threonine <=> Glycine. L-Threonine <=> Glycine + Acetaldehyde (R00751, EC 4.1.2.48). Catalysed by threonine aldolase: psald (DK51_2565).
* L-Homoserine <=> L-Aspartate 4-semialdehyde. L-Homoserine + NAD+ <=> L-Aspartate 4-semialdehyde + NADH + H+ (R01773, EC 1.1.1.3). Catalysed by homoserine dehydrogenase: DK51_206.
* L-Homoserine <=> L-Aspartate 4-semialdehyde. L-Homoserine + NADP+ <=> L-Aspartate 4-semialdehyde + NADPH + H+ (R01775, EC 1.1.1.3). Catalysed by homoserine dehydrogenase: DK51_206.
* L-Homoserine <=> O-Succinyl-L-homoserine. Succinyl-CoA + L-Homoserine <=> CoA + O-Succinyl-L-homoserine (R01777, EC 2.3.1.46). Catalysed by homoserine O-succinyltransferase/O-acetyltransferase: metA (DK51_2199).
* 2,4-Diketo-3-deoxy-L-fuconate <=> (S)-Lactate. 2,4-Diketo-3-deoxy-L-fuconate + H2O <=> (S)-Lactate + Pyruvate (R10691, EC 3.7.1.26). Catalysed by 2,4-didehydro-3-deoxy-L-rhamnonate hydrolase: DK51_1212.
* D-Mannonate <=> D-Fructuronate. D-Mannonate + NAD+ <=> D-Fructuronate + NADH + H+ (R02454, EC 1.1.1.57). Catalysed by fructuronate reductase: DK51_2999.
* N-Succinyl-LL-2,6-diaminoheptanedioate <=> LL-2,6-Diaminoheptanedioate. N-Succinyl-LL-2,6-diaminoheptanedioate + H2O <=> Succinate + LL-2,6-Diaminoheptanedioate (R02734, EC 3.5.1.18). Catalysed by succinyl-diaminopimelate desuccinylase: dapE (DK51_2789).
* LL-2,6-Diaminoheptanedioate <=> meso-2,6-Diaminoheptanedioate (R02735, EC 5.1.1.7). Catalysed by diaminopimelate epimerase: dapF (DK51_1686).
* meso-2,6-Diaminoheptanedioate <=> L-Lysine. meso-2,6-Diaminoheptanedioate <=> L-Lysine + CO2 (R00451, EC 4.1.1.20). Catalysed by diaminopimelate decarboxylase: lysA (DK51_1638).
* L-Fuculose 1-phosphate <=> (S)-Lactaldehyde + Glycerone phosphate. L-Fuculose 1-phosphate <=> Glycerone phosphate + (S)-Lactaldehyde (R02262, EC 4.1.2.17). Catalysed by L-fuculose-phosphate aldolase: DK51_2746.
* 2-Carboxy-2,5-dihydro-5-oxofuran-2-acetate <=> 3-Carboxy-cis,cis-muconate (R03307, EC 5.5.1.2). Catalysed by 3-carboxy-cis,cis-muconate cycloisomerase: pcaB (DK51_3155).
* 2-Carboxy-2,5-dihydro-5-oxofuran-2-acetate <=> 2-Oxo-2,3-dihydrofuran-5-acetate. 2-Carboxy-2,5-dihydro-5-oxofuran-2-acetate <=> 2-Oxo-2,3-dihydrofuran-5-acetate + CO2 (R03470, EC 4.1.1.44). Catalysed by 4-carboxymuconolactone decarboxylase: pcaC (DK51_3158).
* 3-Hydroxy-3-(4-methylpent-3-en-1-yl)glutaryl-CoA <=> 7-Methyl-3-oxo-6-octenoyl-CoA. 3-Hydroxy-3-(4-methylpent-3-en-1-yl)glutaryl-CoA <=> 7-Methyl-3-oxo-6-octenoyl-CoA + Acetate (R08090, EC 4.1.3.4). Catalysed by hydroxymethylglutaryl-CoA lyase: DK51_1429.
* (2E)-5-Methylhexa-2,4-dienoyl-CoA <=> 3-Hydroxy-5-methylhex-4-enoyl-CoA. (2E)-5-Methylhexa-2,4-dienoyl-CoA + H2O <=> 3-Hydroxy-5-methylhex-4-enoyl-CoA (R08093, EC 4.2.1.17). Catalysed by enoyl-CoA hydratase: DK51_1444, DK51_2410, DK51_2723; 3-hydroxyacyl-CoA dehydrogenase / enoyl-CoA hydratase / 3-hydroxybutyryl-CoA epimerase: DK51_3016.
* 3-Hydroxy-5-methylhex-4-enoyl-CoA <=> 5-Methyl-3-oxo-4-hexenoyl-CoA. 3-Hydroxy-5-methylhex-4-enoyl-CoA + NAD+ <=> 5-Methyl-3-oxo-4-hexenoyl-CoA + NADH + H+ (R08094, EC 1.1.1.35). Catalysed by 3-hydroxyacyl-CoA dehydrogenase / enoyl-CoA hydratase / 3-hydroxybutyryl-CoA epimerase: DK51_3016.
* O-Phospho-L-serine <=> 3-Phosphonooxypyruvate. O-Phospho-L-serine + 2-Oxoglutarate <=> 3-Phosphonooxypyruvate + L-Glutamate (R04173, EC 2.6.1.52). Catalysed by phosphoserine aminotransferase: DK51_1907.
* 2,3,4,5-Tetrahydrodipicolinate <=> (2S,4S)-4-Hydroxy-2,3,4,5-tetrahydrodipicolinate. 2,3,4,5-Tetrahydrodipicolinate + NAD+ + H2O <=> (2S,4S)-4-Hydroxy-2,3,4,5-tetrahydrodipicolinate + NADH + H+ (R04198, EC 1.17.1.8). Catalysed by 4-hydroxy-tetrahydrodipicolinate reductase: dapB (DK51_2772).
* 2,3,4,5-Tetrahydrodipicolinate <=> (2S,4S)-4-Hydroxy-2,3,4,5-tetrahydrodipicolinate. 2,3,4,5-Tetrahydrodipicolinate + NADP+ + H2O <=> (2S,4S)-4-Hydroxy-2,3,4,5-tetrahydrodipicolinate + NADPH + H+ (R04199, EC 1.17.1.8). Catalysed by 4-hydroxy-tetrahydrodipicolinate reductase: dapB.
* 2,3,4,5-Tetrahydrodipicolinate <=> N-Succinyl-2-L-amino-6-oxoheptanedioate. Succinyl-CoA + 2,3,4,5-Tetrahydrodipicolinate + H2O <=> CoA + N-Succinyl-2-L-amino-6-oxoheptanedioate (R04365, EC 2.3.1.117). Catalysed by 2,3,4,5-tetrahydropyridine-2,6-dicarboxylate N-succinyltransferase: dapD (DK51_2791).
* N-Succinyl-LL-2,6-diaminoheptanedioate <=> N-Succinyl-2-L-amino-6-oxoheptanedioate. N-Succinyl-LL-2,6-diaminoheptanedioate + 2-Oxoglutarate <=> N-Succinyl-2-L-amino-6-oxoheptanedioate + L-Glutamate (R04475, EC 2.6.1.17). Catalysed by acetylornithine/N-succinyldiaminopimelate aminotransferase: argD (DK51_1125).
* 3-Sulfocatechol <=> 2-Hydroxymuconate. 3-Sulfocatechol + Oxygen + H2O <=> 2-Hydroxymuconate + Sulfite (R07795, EC 1.13.11.2). Catalysed by catechol 2,3-dioxygenase: DK51_614.
* Chloroacetaldehyde <=> Chloroacetic acid. Chloroacetaldehyde + NAD+ + H2O <=> Chloroacetic acid + NADH + H+ (R05286, EC 1.2.1.3). Catalysed by aldehyde dehydrogenase (NAD+): DK51_2804, aldA.
* Chloroacetic acid <=> Glycolate. Chloroacetic acid + H2O <=> Glycolate + Hydrochloric acid (R05287, EC 3.8.1.2). Catalysed by 2-haloacid dehalogenase: dehII (DK51_877).
* trans-3-Chloro-2-propene-1-ol <=> trans-3-Chloroallyl aldehyde. trans-3-Chloro-2-propene-1-ol + NAD+ <=> trans-3-Chloroallyl aldehyde + NADH + H+ (R05233, EC 1.1.1.1). Catalysed by alcohol dehydrogenase: DK51_3073; S-(hydroxymethyl)glutathione dehydrogenase / alcohol dehydrogenase: DK51_1321; alcohol dehydrogenase, propanol-preferring: DK51_1251, DK51_406.
* trans-3-Chloroallyl aldehyde <=> trans-3-Chloroacrylic acid. trans-3-Chloroallyl aldehyde + H2O <=> trans-3-Chloroacrylic acid + 2 H+ (R05237, EC 1.2.1.3). Catalysed by aldehyde dehydrogenase (NAD+): DK51_2804, aldA.
* cis-3-Chloro-2-propene-1-ol <=> cis-3-Chloroallyl aldehyde. cis-3-Chloro-2-propene-1-ol + NAD+ <=> cis-3-Chloroallyl aldehyde + NADH + H+ (R05234, EC 1.1.1.1). Catalysed by alcohol dehydrogenase: DK51_3073; S-(hydroxymethyl)glutathione dehydrogenase / alcohol dehydrogenase: DK51_1321; alcohol dehydrogenase, propanol-preferring: DK51_1251, DK51_406.
* cis-3-Chloroallyl aldehyde <=> cis-3-Chloroacrylic acid. cis-3-Chloroallyl aldehyde + H2O <=> cis-3-Chloroacrylic acid + 2 H+ (R05238, EC 1.2.1.3). Catalysed by aldehyde dehydrogenase (NAD+): DK51_2804, aldA.
* 3-Vinylcatechol <=> 2-Hydroxy-6-oxoocta-2,4,7-trienoate. 3-Vinylcatechol + Oxygen <=> 2-Hydroxy-6-oxoocta-2,4,7-trienoate (R05404, EC 1.13.11.2). Catalysed by catechol 2,3-dioxygenase: DK51_614.
* Phenylpropanoate <=> cis-3-(Carboxy-ethyl)-3,5-cyclo-hexadiene-1,2-diol. Phenylpropanoate + Oxygen + NADH + H+ <=> cis-3-(Carboxy-ethyl)-3,5-cyclo-hexadiene-1,2-diol + NAD+ (R06782, EC 1.14.12.19). Catalysed by 3-phenylpropionate/trans-cinnamate dioxygenase ferredoxin reductase component: thcD.
* 4-Chlorocatechol <=> 5-Chloro-2-hydroxymuconic semialdehyde. 4-Chlorocatechol + Oxygen <=> 5-Chloro-2-hydroxymuconic semialdehyde (R05406, EC 1.13.11.2). Catalysed by catechol 2,3-dioxygenase: DK51_614.
* Lactoyl-CoA <=> (S)-Lactate. Lactoyl-CoA + Acetate <=> (S)-Lactate + Acetyl-CoA (R05508, EC 2.8.3.1). Catalysed by propionate CoA-transferase: DK51_1576.
* D-Mannonate <=> 2-Dehydro-3-deoxy-D-gluconate. D-Mannonate <=> 2-Dehydro-3-deoxy-D-gluconate + H2O (R05606, EC 4.2.1.8). Catalysed by mannonate dehydratase: uxuA (DK51_2995).
* 1-Hydroxymethylnaphthalene <=> 1-Naphthaldehyde. 1-Hydroxymethylnaphthalene + NAD+ <=> 1-Naphthaldehyde + NADH + H+ (R06917, EC 1.1.1.1). Catalysed by alcohol dehydrogenase: DK51_3073; S-(hydroxymethyl)glutathione dehydrogenase / alcohol dehydrogenase: DK51_1321; alcohol dehydrogenase, propanol-preferring: DK51_1251, DK51_406.
* (2-Naphthyl)methanol <=> 2-Naphthaldehyde. (2-Naphthyl)methanol + NAD+ <=> 2-Naphthaldehyde + NADH + H+ (R06927, EC 1.1.1.1). Catalysed by alcohol dehydrogenase: DK51_3073; S-(hydroxymethyl)glutathione dehydrogenase / alcohol dehydrogenase: DK51_1321; alcohol dehydrogenase, propanol-preferring: DK51_1251, DK51_406.
* 2-Phenylacetamide <=> Phenylacetic acid. 2-Phenylacetamide + H2O <=> Phenylacetic acid + Ammonia (R02540, EC 3.5.1.4). Catalysed by amidase: DK51_2522, DK51_2739.
* Benzamide <=> Benzoate. Benzamide + H2O <=> Benzoate + Ammonia (R05590, EC 3.5.1.4). Catalysed by amidase: DK51_2522, DK51_2739.
* Trinitrotoluene <=> 4-Hydroxylamino-2,6-dinitrotoluene. Trinitrotoluene + 2 NADPH + 2 H+ <=> 4-Hydroxylamino-2,6-dinitrotoluene + 2 NADP+ + H2O (R08014, EC 1.-.-.-). Catalysed by N-ethylmaleimide reductase: DK51_2915.
* Trinitrotoluene <=> 4-Hydroxylamino-2,6-dinitrotoluene. Trinitrotoluene + 2 NADH + 2 H+ <=> 4-Hydroxylamino-2,6-dinitrotoluene + 2 NAD+ + H2O (R08017, EC 1.-.-.-). Catalysed by N-ethylmaleimide reductase: DK51_2915.
* Trinitrotoluene <=> 2-Hydroxylamino-4,6-dinitrotoluene. Trinitrotoluene + 2 NADH + 2 H+ <=> 2-Hydroxylamino-4,6-dinitrotoluene + 2 NAD+ + H2O (R08042, EC 1.-.-.-). Catalysed by N-ethylmaleimide reductase: DK51_2915.
* L-Fuconate <=> 2-Dehydro-3-deoxy-L-fuconate. L-Fuconate <=> 2-Dehydro-3-deoxy-L-fuconate + H2O (R03688, EC 4.2.1.68). Catalysed by L-fuconate dehydratase: DK51_1211.
* 2-Dehydro-3-deoxy-L-fuconate <=> 2,4-Diketo-3-deoxy-L-fuconate. 2-Dehydro-3-deoxy-L-fuconate + NAD+ <=> 2,4-Diketo-3-deoxy-L-fuconate + NADH + H+ (R10690, EC 1.1.1.434). Catalysed by 2-dehydro-3-deoxy-L-fuconate 4-dehydrogenase: bdh2 (DK51_1213).
* 1D-chiro-Inositol <=> 1-Keto-D-chiro-inositol. 1D-chiro-Inositol + NAD+ <=> 1-Keto-D-chiro-inositol + NADH + H+ (R09951, EC 1.1.1.369). Catalysed by myo-inositol 2-dehydrogenase / D-chiro-inositol 1-dehydrogenase: idhA.

[Other genes on the map]
* DK51_146: rbsD / FucU transport family protein [K02431; EC 5.1.3.29]
* DK51_445: ferredoxin, 2Fe-2S [K04755]

Name of this pathway: Microbial metabolism in diverse environments - Brucella abortus BER
KEGG pathway babs01120

[Modules complete in this genome]
* Pentose phosphate pathway (Pentose phosphate cycle) (M00004)
* Pentose phosphate pathway, oxidative phase, glucose-6P => ribulose-5P (M00006)
* Pentose phosphate pathway, non-oxidative phase, fructose-6P => ribose-5P (M00007)
* Entner-Doudoroff pathway, glucose-6P => glyceraldehyde-3P + pyruvate (M00008)
* Assimilatory sulfate reduction, sulfate => H2S (M00176)
* Denitrification, nitrate => nitrogen (M00529)
* CAM (Crassulacean acid metabolism), light (M00169)
